One subsystem of 1496.2021.PATRIC.KEGGprot.bhi (csbl/cdifficile_diet_interactions), a genome-scale metabolic model of an organism or community that the file does not name: 3 reactions and 2 genes.
The model file names no subsystems; reactions are grouped by the subsystem or pathway that their identifiers have in BiGG, VMH, KEGG or MetaCyc, so a group may be only a fragment of its pathway.
Gene identifiers with a prefix, such as pfu:PF0075, appear to be sequence matches in KEGG and can belong to other species.

1. 2-phenyl-1,3-propanediol monocarbamate:NAD+ oxidoreductase, EC 1.1.1.1
   2-Phenyl-1,3-propanediol monocarbamate + NAD <-> 3-Carbamoyl-2-phenylpropionaldehyde + NADH + H+  (cytosol)
   Genes: pfu:PF0075 or toc:Toce_0214

2. 4-hydroxy-5-phenyltetrahydro-1,3-oxazin-2-one:NAD+ oxidoreductase, EC 1.1.1.1
   4-Hydroxy-5-phenyltetrahydro-1,3-oxazin-2-one + NAD -> 5-Phenyl-1,3-oxazinane-2,4-dione + NADH + H+  (cytosol)
   Genes: pfu:PF0075 or toc:Toce_0214

3. alcophosphamide:NAD+ oxidoreductase, EC 1.1.1.1
   Aldophosphamide + NADH + H+ <-> Alcophosphamide + NAD  (cytosol)
   Genes: pfu:PF0075 or toc:Toce_0214

Genes: pfu:PF0075, toc:Toce_0214

Subsystem: Drug metabolism - cytochrome P450